Path2Models BMID000000142514: D-Alanine metabolism
Organism: Corynebacterium pseudotuberculosis 267
2 reactions and 2 genes.
The model assigns no subsystems; reactions are grouped by the KEGG pathway of their KEGG reaction, so a group may be only a fragment of its pathway. Arrows are two-way because the pipeline did not curate directions.

- H(+) + D-alanyl-D-alanine + ADP + phosphate <=> 2 D-alanine zwitterion + ATP in the intracellular. D-alanine:D-alanine ligase (ADP-forming) (EC 6.3.2.4), encoded by Cp267_0953.
- D-alanine zwitterion <=> L-alanine zwitterion in the intracellular. alanine racemase (EC 5.1.1.1), encoded by Cp267_0427.